One subsystem of Legionella pneumophila subsp. pneumophila str. Philadelphia 1 SEED model (ModelSEED/ProjectNotebooks), a genome-scale metabolic model of Legionella pneumophila subsp. pneumophila str. Philadelphia 1: 6 reactions and 7 genes.

- H2O + NAD + Acetaldehyde -> NADH + Acetate + 2 H+ in the cytosol. Acetaldehyde:NAD+ oxidoreductase (EC 1.2.1.3), encoded by peg.1105 or peg.1700 or peg.185.
- H2O + Acetylphosphate -> Phosphate + Acetate + 2 H+ in the cytosol. Acetyl phosphate phosphohydrolase (EC 3.6.1.7), encoded by peg.715.
- Acetyl-CoA + Dihydrolipoamide <-> CoA + S-Acetyldihydrolipoamide in the cytosol. acetyl-CoA:enzyme N6-(dihydrolipoyl)lysine S-acetyltransferase (EC 2.3.1.12), encoded by peg.319.
- Lipoamide + 2-Hydroxyethyl-ThPP <-> TPP + S-Acetyldihydrolipoamide in the cytosol. 2-(alpha-Hydroxyethyl)thiamine diphosphate:lipoamide (EC 1.2.4.1), encoded by peg.320.
- Pyruvate + TPP + H+ -> CO2 + 2-Hydroxyethyl-ThPP in the cytosol. pyruvate:thiamin diphosphate acetaldehydetransferase (EC 1.2.4.1), encoded by peg.1589 or peg.320.
- TPP + Acetaldehyde <-> 2-Hydroxyethyl-ThPP in the cytosol. rxn00544 (EC 4.1.1.1), encoded by peg.1589.

Genes: peg.1589, peg.320, peg.1105, peg.1700, peg.185, peg.715, peg.319

Subsystem: Pyruvate metabolism II: acetyl-CoA, acetogenesis from pyruvate